Path2Models BMID000000141622: Benzoate degradation
Organism: Micromonospora aurantiaca (strain ATCC 27029 / DSM 43813 / JCM 10878 / NBRC 16125 / INA 9442)
16 reactions and 50 genes.
The model assigns no subsystems; reactions are grouped by the KEGG pathway of their KEGG reaction, so a group may be only a fragment of its pathway. Arrows are two-way because the pipeline did not curate directions.

- H2O + crotonoyl-CoA(4-) <-> (S)-3-hydroxybutanoyl-CoA(4-) in the intracellular. (S)-3-Hydroxybutanoyl-CoA hydro-lyase (EC 4.2.1.-, 4.2.1.116, 4.2.1.17, 4.2.1.55), encoded by Micau_0249 or Micau_2142 or Micau_3782 or MetaCyc_GHOD_233_MONOMER or MetaCyc_GHOD_256_MONOMER or MetaCyc_GHOD_670_MONOMER or MetaCyc_GHOD_1265_MONOMER or MetaCyc_GHOD_2175_MONOMER or MetaCyc_GHOD_3804_MONOMER or MetaCyc_GHOD_3805_MONOMER or MetaCyc_GHOD_3816_MONOMER or MetaCyc_GHOD_3932_MONOMER or MetaCyc_GHOD_4337_MONOMER or MetaCyc_GHOD_4894_MONOMER or MetaCyc_GHOD_5845_MONOMER.
- H(+) + acetoacetyl-CoA(4-) + NADPH <-> (S)-3-hydroxybutanoyl-CoA(4-) + NADP(+) in the intracellular. (S)-3-Hydroxybutanoyl-CoA:NADP+ oxidoreductase (EC 1.1.1.157, 1.1.1.35), encoded by Micau_0228 or Micau_3777 or Micau_5109 or Micau_5123 or Micau_2142.
- CoA + acetoacetyl-CoA(4-) <-> 2 acetyl-CoA(4-) in the intracellular. Acetyl-CoA:acetyl-CoA C-acetyltransferase (EC 2.3.1.16, 2.3.1.9), encoded by Micau_0206 or Micau_0914 or Micau_2141 or Micau_3776 or Micau_5099.
- CoA + 3-oxoadipyl-CoA(5-) <-> acetyl-CoA(4-) + succinyl-CoA(5-) in the intracellular. Succinyl-CoA:acetyl-CoA C-acyltransferase (EC 2.3.1.-, 2.3.1.16, 2.3.1.174), encoded by Micau_1622 or Micau_6167.
- H(+) + NADH(2-) + acetyl-CoA(4-) <-> CoA + acetaldehyde + NAD(+) in the intracellular. acetaldehyde:NAD+ oxidoreductase (CoA-acetylating) (EC 1.2.1.10), encoded by Micau_4939 or MetaCyc_GHOD_815_MONOMER or MetaCyc_GHOD_816_MONOMER or MetaCyc_GHOD_988_MONOMER or MetaCyc_GHOD_997_MONOMER or MetaCyc_GHOD_998_MONOMER or MetaCyc_GHOD_1470_MONOMER or MetaCyc_GHOD_1693_MONOMER or MetaCyc_GHOD_2173_MONOMER or MetaCyc_GHOD_2208_MONOMER or MetaCyc_GHOD_2244_MONOMER or MetaCyc_GHOD_2307_MONOMER or MetaCyc_GHOD_5132_MONOMER or MetaCyc_GHOD_5157_MONOMER or MetaCyc_GHOD_4983_MONOMER.
- pyruvate + acetaldehyde <-> 4-hydroxy-2-oxopentanoate in the intracellular. 4-hydroxy-2-oxopentanoate pyruvate-lyase (acetaldehyde-forming) (EC 4.1.3.39), encoded by Micau_4938 or MetaCyc_GHOD_4982_MONOMER.
- H2O + 2-Hydroxy-2,4-pentadienoate <-> 4-hydroxy-2-oxopentanoate in the intracellular. R02601 (EC 4.2.1.-, 4.2.1.80), encoded by MetaCyc_GHOD_4984_MONOMER.
- H(+) + NADH(2-) + benzene + dioxygen <-> cis-1,2-dihydrobenzene-1,2-diol + NAD(+) in the intracellular. benzene,NADH:oxygene 1,2-oxidoreductase (EC 1.14.12.3), encoded by Micau_4316.
- 2-Hydroxymuconate semialdehyde + H2O + NAD(+) <-> H(+) + NADH(2-) + (3E)-2-oxohex-3-enedioate in the intracellular. 2-Hydroxymuconate semialdehyde:NAD+ 6-oxidoreductase (EC 1.2.1.-, 1.2.1.32, 1.2.1.85), encoded by Micau_4941.
- H(+) + (3E)-2-oxohex-3-enedioate <-> CO(2) + 2-Hydroxy-2,4-pentadienoate in the intracellular. 4-Oxalocrotonate carboxy-lyase (EC 4.1.1.77), encoded by Micau_4937 or MetaCyc_GHOD_4981_MONOMER.
- H(+) + 2-(carboxylatomethyl)-5-oxo-2,5-dihydro-2-furoate(2-) <-> CO(2) + 5-oxo-4,5-dihydro-2-furylacetate in the intracellular. 4-Carboxymuconolactone carboxy-lyase (EC 4.1.1.44), encoded by MetaCyc_GHOD_2986_MONOMER.
- H2O + 5-oxo-4,5-dihydro-2-furylacetate <-> H(+) + 3-oxoadipate in the intracellular. 4-carboxymethylbut-3-en-4-olide enol-lactonohydrolase (EC 3.1.1.24), no gene assigned.
- pyruvate + oxaloacetate <-> 2-hydroxy-4-oxobutane-1,2,4-tricarboxylate in the intracellular. 4-carboxy-4-hydroxy-2-oxoadipate oxaloacetate-lyase (pyruvate-forming) (EC 4.1.3.17, 4.1.3.-), encoded by Micau_1837.
- 2 pyruvate <-> 4-hydroxy-4-methyl-2-oxoglutarate(2-) in the intracellular. 4-hydroxy-4-methyl-2-oxoglutarate pyruvate-lyase (pyruvate-forming) (EC 4.1.3.17), encoded by Micau_1837.
- H(+) + 3-carboxy-cis,cis-muconate(3-) <-> 2-(carboxylatomethyl)-5-oxo-2,5-dihydro-2-furoate(2-) in the intracellular. 2-Carboxy-2,5-dihydro-5-oxofuran-2-acetate lyase (decyclizing) (EC 5.5.1.2), no gene assigned.
- 2 H(+) + 3-carboxy-cis,cis-muconate(3-) <-> 3,4-dihydroxybenzoate + dioxygen in the intracellular. Protocatechuate:oxygen 3,4-oxidoreductase (decyclizing) (EC 1.13.11.3), no gene assigned.

Genes: Micau_0249, Micau_2142, Micau_3782, MetaCyc_GHOD_233_MONOMER, MetaCyc_GHOD_256_MONOMER, MetaCyc_GHOD_670_MONOMER, MetaCyc_GHOD_1265_MONOMER, MetaCyc_GHOD_2175_MONOMER, MetaCyc_GHOD_3804_MONOMER, MetaCyc_GHOD_3805_MONOMER, MetaCyc_GHOD_3816_MONOMER, MetaCyc_GHOD_3932_MONOMER, MetaCyc_GHOD_4337_MONOMER, MetaCyc_GHOD_4894_MONOMER, MetaCyc_GHOD_5845_MONOMER, Micau_0206, Micau_0914, Micau_2141, Micau_3776, Micau_5099, Micau_4938, MetaCyc_GHOD_4982_MONOMER, Micau_4316, Micau_1837, Micau_0228, Micau_3777, Micau_5109, Micau_5123, Micau_1622, Micau_6167, Micau_4941, Micau_4937, MetaCyc_GHOD_4981_MONOMER, Micau_4939, MetaCyc_GHOD_815_MONOMER, MetaCyc_GHOD_816_MONOMER, MetaCyc_GHOD_988_MONOMER, MetaCyc_GHOD_997_MONOMER, MetaCyc_GHOD_998_MONOMER, MetaCyc_GHOD_1470_MONOMER, MetaCyc_GHOD_1693_MONOMER, MetaCyc_GHOD_2173_MONOMER, MetaCyc_GHOD_2208_MONOMER, MetaCyc_GHOD_2244_MONOMER, MetaCyc_GHOD_2307_MONOMER, MetaCyc_GHOD_5132_MONOMER, MetaCyc_GHOD_5157_MONOMER, MetaCyc_GHOD_4983_MONOMER, MetaCyc_GHOD_2986_MONOMER, MetaCyc_GHOD_4984_MONOMER